Selenocompound metabolism in Citrobacter portucalensis (metagenomic species pangenome msp_0626)
Subsystem of Gut microbiome atlas model msp_0626, a genome-scale metabolic model of Citrobacter portucalensis (metagenomic species pangenome msp_0626). It holds 7 reactions.
The model file names no subsystems; reactions are grouped by the subsystem or pathway that their identifiers have in BiGG, VMH, KEGG or MetaCyc, so a group may be only a fragment of its pathway.

1. Selenomethionine methanethiol-lyase (deaminating) (rxn03263), EC 4.4.1.11
   H2O + Selenomethionine ⇌ NH3 + 2-Oxobutyrate + Methaneselenol  (cytosol)

2. ATP:sulfate adenylyltransferase (rxn03373), EC 2.7.7.4
   ATP + Selenate ⇌ PPi + Adenylylselenate  (cytosol)

3. O-Succinyl-L-homoserine succinate-lyase (adding cysteine) (rxn03383), EC 2.5.1.48
   Selenocysteine + O-Succinylhomoserine ⇌ Succinate + H+ + Selenocystathionine  (cytosol)

4. Selenocystathionine L-homocysteine-lyase (deaminating) (rxn03379), EC 4.4.1.8
   H2O + Selenocystathionine → NH3 + Pyruvate + Selenohomocysteine  (cytosol)

5. O-Phosphorylhomoserine succinate-lyase (adding cysteine) (rxn06820), EC 2.5.1.48
   Selenocysteine + O-Phosphorylhomoserine ⇌ Phosphate + H+ + Selenocystathionine  (cytosol)

6. Hydrogen selenide:NADP+ oxidoreductase (rxn11571), EC 1.8.1.-
   3 NADPH + 3 H+ + Selenite → 3 H2O + 3 NADP + Selenide  (cytosol)

7. ATP:selenide, water phosphotransferase (rxn02569), EC 2.7.9.3
   H2O + ATP + Selenide ⇌ Phosphate + AMP + 2 H+ + Selenophosphate  (cytosol)